One subsystem of AGORA 1.03 Clostridium bartlettii DSM 16795, a genome-scale metabolic model of Clostridium bartlettii DSM 16795: 6 reactions and 3 genes.

1. Arogenate dehydrogenase (NAD+)
   L-Arogenate + NAD+ ⇌ CO2 + NADH + L-tyrosine  (cytosol)
   Genes: 445973.7.peg.790

2. Tyrosine Transaminase, EC 2.6.1.1, 2.6.1.5, 2.6.1.57
   2-Oxoglutarate + L-tyrosine ⇌ 3-(4-hydroxyphenyl)pyruvate + L-glutamate(1-)  (cytosol)
   Genes: 445973.7.peg.1531 or 445973.7.peg.2005

3. indolepyruvate ferredoxin oxidoreductase (hydroxyphenylpyvurate)
   3-(4-hydroxyphenyl)pyruvate + CoA + Oxidized ferredoxin + H+ ⇌ CO2 + Reduced ferredoxin + 4-Hydroxyphenylacetyl-CoA  (cytosol)

4. phenylacetate-CoA ligase (hydroxyphenylacetate)
   4-hydroxyphenylacetate + ATP + CoA ⇌ AMP + 4-Hydroxyphenylacetyl-CoA + Diphosphate  (cytosol)

5. prephenate dehydrogenase, EC 1.3.1.12
   NAD+ + Prephenate → 3-(4-hydroxyphenyl)pyruvate + CO2 + NADH  (cytosol)
   Genes: 445973.7.peg.790

6. PrephenateNADP+ oxidoreductase(decarboxylating), EC 1.3.1.13
   NADP+ + Prephenate → 3-(4-hydroxyphenyl)pyruvate + CO2 + NADPH  (cytosol)
   Genes: 445973.7.peg.790

Subsystem: Tyrosine metabolism